# Riboflavin metabolism - Streptomyces sp. CdTB01
KEGG pathway scx00740
Organism: Streptomyces sp. CdTB01 (Prokaryotes > Bacteria > Actinomycetota > Streptomyces)
Projected from a reference pathway through KEGG orthologs, so not all of it need apply to this organism.
Class: Metabolism > Metabolism of cofactors and vitamins

## Riboflavin biosynthesis, plants and bacteria, GTP => riboflavin/FMN/FAD (module M00125, partly present)
(1) GTP => 2,5-Diamino-6-(5-phospho-D-ribosylamino)pyrimidin-4(3H)-one. GTP + 4 H2O <=> Formate + 2,5-Diamino-6-(5-phospho-D-ribosylamino)pyrimidin-4(3H)-one + 2 Orthophosphate (R00425, EC 3.5.4.25). Catalysed by GTP cyclohydrolase II: AS200_10140, AS200_24475; 3,4-dihydroxy 2-butanone 4-phosphate synthase / GTP cyclohydrolase II: AS200_36450.
(2) 2,5-Diamino-6-(5-phospho-D-ribosylamino)pyrimidin-4(3H)-one => 5-Amino-6-(5'-phosphoribosylamino)uracil. Reaction R03459. No gene is listed for this step.
(3) 5-Amino-6-(5'-phosphoribosylamino)uracil => 5-Amino-6-(5'-phospho-D-ribitylamino)uracil. Reaction R03458. No gene is listed for this step.
(4) 5-Amino-6-(5'-phospho-D-ribitylamino)uracil => 5-Amino-6-(1-D-ribitylamino)uracil. 5-Amino-6-(5'-phospho-D-ribitylamino)uracil + H2O <=> 5-Amino-6-(1-D-ribitylamino)uracil + Orthophosphate (R07280, EC 3.1.3.104). Catalysed by FMN hydrolase / 5-amino-6-(5-phospho-D-ribitylamino)uracil phosphatase: AS200_00580.
(5) New starting compound: D-Ribulose 5-phosphate => L-3,4-Dihydroxybutan-2-one 4-phosphate. D-Ribulose 5-phosphate <=> L-3,4-Dihydroxybutan-2-one 4-phosphate + Formate (R07281, EC 4.1.99.12). Catalysed by 3,4-dihydroxy 2-butanone 4-phosphate synthase / GTP cyclohydrolase II: AS200_36450.
(6) 5-Amino-6-(1-D-ribitylamino)uracil + L-3,4-Dihydroxybutan-2-one 4-phosphate => 6,7-Dimethyl-8-(D-ribityl)lumazine. 5-Amino-6-(1-D-ribitylamino)uracil + L-3,4-Dihydroxybutan-2-one 4-phosphate <=> 6,7-Dimethyl-8-(D-ribityl)lumazine + 2 H2O + Orthophosphate (R04457, EC 2.5.1.78). Catalysed by 6,7-dimethyl-8-ribityllumazine synthase: AS200_36455.
(7) 6,7-Dimethyl-8-(D-ribityl)lumazine => Riboflavin. 2 6,7-Dimethyl-8-(D-ribityl)lumazine <=> Riboflavin + 5-Amino-6-(1-D-ribitylamino)uracil (R00066, EC 2.5.1.9). Catalysed by riboflavin synthase: AS200_36440.
(8) Riboflavin => FMN. ATP + Riboflavin <=> ADP + FMN (R00549, EC 2.7.1.26). Catalysed by riboflavin kinase / FMN adenylyltransferase: AS200_13600.
(9) FMN => FAD. ATP + FMN <=> Diphosphate + FAD (R00161, EC 2.7.7.2). Catalysed by riboflavin kinase / FMN adenylyltransferase: AS200_13600.

## Further reactions
- FMN => Riboflavin. FMN + H2O <=> Riboflavin + Orthophosphate (R00548, EC 3.1.3.102). Catalysed by FMN hydrolase / 5-amino-6-(5-phospho-D-ribitylamino)uracil phosphatase: AS200_00580.
- Dimethylallyl phosphate + Reduced FMN => Prenylated FMNH2. Dimethylallyl phosphate + Reduced FMN <=> Prenylated FMNH2 + Orthophosphate (R11225, EC 2.5.1.129). Catalysed by flavin prenyltransferase: AS200_21105.
- FMN => Reduced FMN. Reduced FMN + NADP+ <=> FMN + NADPH + H+ (R05706, EC 1.5.1.38). Catalysed by FMN reductase: AS200_21225, AS200_42030.
